TRANSPORT, EXTRACELLULAR in an organism or community that the file does not name (part 6 of 6)
Subsystem of reduced_model_S27 (LewisLabUCSD/iCHO3K), a genome-scale metabolic model of an organism or community that the file does not name. It holds 897 reactions and 184 genes.

762. sphingosine-1-phosphate transport
   sphingosine 1-phosphate [cytosol] <=> sphingosine 1-phosphate [extracellular space]
   Genes: Spns1 or Spns2 or Spns3

763. SameRxns050
   hypothiocyanite [cytosol] <=> hypothiocyanite [extracellular space]

764. SameRxns069
   hypochlorous acid [cytosol] <=> hypochlorous acid [extracellular space]

765. SameRxns117
   alloxan [cytosol] <=> alloxan [extracellular space]

766. SameRxns139
   spermidine dialdehyde [cytosol] <=> spermidine dialdehyde [extracellular space]

767. Transport of 7Z, 10Z-Hexadecadienoic Acid into Extracellular Space
   atp c10h12n5o13p3 [cytosol] + h2o [cytosol] + 7z,10z-hexadecadienoic acid [cytosol] => H+ [cytosol] + phosphate [cytosol] + adp c10h12n5o10p2 [cytosol] + 7z,10z-hexadecadienoic acid [extracellular space]

768. thymidine transport (1:2 Na/Thymd cotransport)
   2 sodium [extracellular space] + thymidine c10h14n2o5 [extracellular space] => 2 sodium [cytosol] + thymidine c10h14n2o5 [cytosol]
   Genes: LOC100758335

769. thymd transport
   thymidine c10h14n2o5 [extracellular space] <=> thymidine c10h14n2o5 [cytosol]
   Genes: Slc29a2 or LOC100754792

770. thymine reversible transport via facilated diffusion
   thymine c5h6n2o2 [extracellular space] <=> thymine c5h6n2o2 [cytosol]
   Genes: Slc29a2 or LOC100754792

771. xenobiotic transport
   tolbutamide c [extracellular space] <=> tolbutamide c [cytosol]
   Genes: Abcb1

772. uracil transport via facilated diffusion
   uracil [extracellular space] <=> uracil [cytosol]
   Genes: Slc29a2 or LOC100754792

773. Urea transport via facilitate diffusion
   urea ch4n2o [extracellular space] <=> urea ch4n2o [cytosol]
   Genes: LOC100773795 or LOC100774089 or Slc5a5 or Slc5a1 or Aqp8 or Aqp9 or Aqp10 or Aqp7 or Aqp3 or LOC113833667

774. urea, water cotransport
   h2o [extracellular space] + urea ch4n2o [extracellular space] <=> h2o [cytosol] + urea ch4n2o [cytosol]
   Genes: Slc5a1

775. uridine facilated transport in cytosol
   uridine [extracellular space] <=> uridine [cytosol]
   Genes: Slc29a2 or LOC100754792

776. uridine transport in via sodium symport (1:2)
   2 sodium [extracellular space] + uridine [extracellular space] => 2 sodium [cytosol] + uridine [cytosol]
   Genes: LOC100758335

777. Vitamin D3 uptake
   calciol; (+)-vitamin d3 [extracellular space] => calciol; (+)-vitamin d3 [cytosol]
   Genes: Got2 or Cd36

778. xenobiotic transport
   omega hydroxy dodecanoate (n-c12:0) [extracellular space] <=> omega hydroxy dodecanoate (n-c12:0) [cytosol]

779. xenobiotic transport
   omega hydroxy tetradecanoate (n-c14:0) [extracellular space] <=> omega hydroxy tetradecanoate (n-c14:0) [cytosol]

780. Transport of 1-Gamma-Linolenoyl-Cholesterol, Cholesterol-Ester (18:3, Delta 6, 9, 12)
   1-gamma-linolenoyl-cholesterol, cholesterol-ester (18:3, delta 6, 9, 12) [extracellular space] <=> 1-gamma-linolenoyl-cholesterol, cholesterol-ester (18:3, delta 6, 9, 12) [cytosol]

781. Transport of 1-Timnodnoyl-Cholesterol, Cholesterol-Ester (20:5, Delta 5, 8, 11, 14, 17)
   1-timnodnoyl-cholesterol, cholesterol-ester (20:5, delta 5,8,11,14,17) [extracellular space] <=> 1-timnodnoyl-cholesterol, cholesterol-ester (20:5, delta 5,8,11,14,17) [cytosol]

782. Transport of Cholesteryl Docosahexanoate, Cholesterol-Ester (22:6, Delta 4, 7, 10, 13, 16, 19)
   cholesteryl docosahexanoate, cholesterol-ester (22:6, delta 4,7,10,13,16,19) [extracellular space] <=> cholesteryl docosahexanoate, cholesterol-ester (22:6, delta 4,7,10,13,16,19) [cytosol]

783. cholesterol ester transporter
   cholesterol ester [extracellular space] <=> cholesterol ester [cytosol]

784. ApoA1 vesicular transport
   apoa1 [cytosol] <=> apoa1 [extracellular space]

785. ATP-binding Cassette (ABC) TCDB:3.A.1.208.9
   h2o [endoplasmic reticulum] + atp c10h12n5o13p3 [endoplasmic reticulum] + bilirubin beta-diglucuronide [endoplasmic reticulum] => H+ [endoplasmic reticulum] + adp c10h12n5o10p2 [endoplasmic reticulum] + phosphate [endoplasmic reticulum] + bilirubin beta-diglucuronide [extracellular space]
   Genes: Abcc3

786. Vesicular transport
   h2o [peroxisome] + atp c10h12n5o13p3 [peroxisome] + taurocholic acid c26h45no7s [peroxisome] => H+ [peroxisome] + adp c10h12n5o10p2 [peroxisome] + phosphate [peroxisome] + taurocholic acid c26h45no7s [extracellular space]

787. Vesicular transport
   h2o [peroxisome] + atp c10h12n5o13p3 [peroxisome] + taurochenodeoxycholate [peroxisome] => H+ [peroxisome] + adp c10h12n5o10p2 [peroxisome] + phosphate [peroxisome] + taurochenodeoxycholate [extracellular space]

788. Glycoside-Pentoside-Hexuronide (GPH):Cation Symporter TCDB:2.A.28.1.1
   2 sodium [extracellular space] + taurochenodeoxycholate [extracellular space] => 2 sodium [cytosol] + taurochenodeoxycholate [cytosol]
   Genes: Slc10a1

789. Tcdb:2.A.47.1.9 Tcdb:2.A.29.7.2
   sodium [extracellular space] + citrate [extracellular space] => citrate [cytosol] + sodium [cytosol]
   Genes: Slc25a1 or Slc13a5

790. ATP-binding Cassette (ABC) TCDB:3.A.1.211.1
   atp c10h12n5o13p3 [cytosol] + h2o [cytosol] + gm4-pool [cytosol] => H+ [cytosol] + phosphate [cytosol] + adp c10h12n5o10p2 [cytosol] + gm4-pool [extracellular space]
   Genes: Abca1

791. ATP-binding Cassette (ABC) TCDB:3.A.1.208.15
   atp c10h12n5o13p3 [cytosol] + h2o [cytosol] + reduced glutathione [cytosol] => H+ [cytosol] + phosphate [cytosol] + adp c10h12n5o10p2 [cytosol] + reduced glutathione [extracellular space]
   Genes: Abcc5

792. ATP-binding Cassette (ABC) TCDB:3.A.1.208.15
   atp c10h12n5o13p3 [cytosol] + h2o [cytosol] + glutathionyl-leuc4 [cytosol] => H+ [cytosol] + phosphate [cytosol] + adp c10h12n5o10p2 [cytosol] + glutathionyl-leuc4 [extracellular space]
   Genes: Abcc5

793. ATP-binding Cassette (ABC) TCDB:3.A.1.208.15
   atp c10h12n5o13p3 [cytosol] + h2o [cytosol] + s-glutathionyl-2-4-dinitrobenzene [cytosol] => H+ [cytosol] + phosphate [cytosol] + adp c10h12n5o10p2 [cytosol] + s-glutathionyl-2-4-dinitrobenzene [extracellular space]
   Genes: Abcc5

794. ATP-binding Cassette (ABC) TCDB:3.A.1.208.15
   atp c10h12n5o13p3 [cytosol] + h2o [cytosol] + s-glutathionyl-ethacrynic-acid [cytosol] => H+ [cytosol] + phosphate [cytosol] + adp c10h12n5o10p2 [cytosol] + s-glutathionyl-ethacrynic-acid [extracellular space]
   Genes: Abcc5

795. ATP-binding Cassette (ABC) TCDB:3.A.1.208.7
   atp c10h12n5o13p3 [cytosol] + h2o [cytosol] + urate c5h4n4o3 [cytosol] => H+ [cytosol] + phosphate [cytosol] + adp c10h12n5o10p2 [cytosol] + urate c5h4n4o3 [extracellular space]
   Genes: Abcc4

796. Organic anion transporter 5 Utilized transport
   leukotriene c4 er [extracellular space] <=> leukotriene c4 er [cytosol]
   Genes: LOC100758921

797. Formation of Glycerol-3-Phosphate
   glycerol 2-phosphate <=> glycerol 3-phosphate  (cytosol)

798. HMR 8023
   peptidyl-l-lysine [cytosol] <=> peptidyl-l-lysine [extracellular space]

799. Transport of 7, 10, 13-Hexadecatrienoic Acid into Extracellular Space
   atp c10h12n5o13p3 [cytosol] + h2o [cytosol] + (z,z,z)-7,10,13-hexadecatrienoic acid [cytosol] => H+ [cytosol] + phosphate [cytosol] + adp c10h12n5o10p2 [cytosol] + (z,z,z)-7,10,13-hexadecatrienoic acid [extracellular space]

800. Transport of Trans-Delta-2-Heptadecanoic Acid, Extracellular
   atp c10h12n5o13p3 [cytosol] + h2o [cytosol] + trans-delta-2-heptadecanoic acid [cytosol] => H+ [cytosol] + phosphate [cytosol] + adp c10h12n5o10p2 [cytosol] + trans-delta-2-heptadecanoic acid [extracellular space]

801. Transport of Trans, Cis, Cis-2, 11, 14-Eicosatrienoic Acid
   atp c10h12n5o13p3 [cytosol] + h2o [cytosol] + trans,cis,cis-2,11,14-eicosatrienoic acid [cytosol] => H+ [cytosol] + phosphate [cytosol] + adp c10h12n5o10p2 [cytosol] + trans,cis,cis-2,11,14-eicosatrienoic acid [extracellular space]

802. Ganglioside Ga1 (Asialo Gm1) Endocytosis
   gibberellin a1(1-) [extracellular space] => gibberellin a1(1-) [lysosome]

803. 12-Dehydrocholic acid ABC bile acid transporter
   atp c10h12n5o13p3 [cytosol] + h2o [cytosol] + 12-dehydrocholic acid; 12-oxodeoxycholic acid; 12oxo-3alpha,7alpha-dihydroxy-5beta-cholan-24-oic acid [cytosol] => H+ [cytosol] + phosphate [cytosol] + adp c10h12n5o10p2 [cytosol] + 12-dehydrocholic acid; 12-oxodeoxycholic acid; 12oxo-3alpha,7alpha-dihydroxy-5beta-cholan-24-oic acid [extracellular space]
   Genes: Abcc3 or Abcb11 or Abcc2 or Abcc4

804. 12-Dehydrocholic acid transport via sodium cotransport
   12-dehydrocholic acid; 12-oxodeoxycholic acid; 12oxo-3alpha,7alpha-dihydroxy-5beta-cholan-24-oic acid [extracellular space] + 2 sodium [extracellular space] => 12-dehydrocholic acid; 12-oxodeoxycholic acid; 12oxo-3alpha,7alpha-dihydroxy-5beta-cholan-24-oic acid [cytosol] + 2 sodium [cytosol]
   Genes: Slc10a1 or Slc10a2

805. 3-Dehydrochenodeoxycholic acid ABC bile acid transporter
   atp c10h12n5o13p3 [cytosol] + h2o [cytosol] + 3-dehydrochenodeoxychollyc acid; 7oxo-3alpha-hydroxy-5beta-cholan-24-oic acid [cytosol] => H+ [cytosol] + phosphate [cytosol] + adp c10h12n5o10p2 [cytosol] + 3-dehydrochenodeoxychollyc acid; 7oxo-3alpha-hydroxy-5beta-cholan-24-oic acid [extracellular space]
   Genes: Abcc3 or Abcb11 or Abcc2 or Abcc4

806. 3-Dehydrochenodeoxycholic acid transport via sodium cotransport
   2 sodium [extracellular space] + 3-dehydrochenodeoxychollyc acid; 7oxo-3alpha-hydroxy-5beta-cholan-24-oic acid [extracellular space] => 2 sodium [cytosol] + 3-dehydrochenodeoxychollyc acid; 7oxo-3alpha-hydroxy-5beta-cholan-24-oic acid [cytosol]
   Genes: Slc10a1 or Slc10a2

807. 3-Dehydrocholic acid  ABC bile acid transporter
   atp c10h12n5o13p3 [cytosol] + h2o [cytosol] + 3-dehydrocholic acid; 3oxo-7alpha,12alpha-dihydroxy-5beta-cholan-24-oic acid [cytosol] => H+ [cytosol] + phosphate [cytosol] + adp c10h12n5o10p2 [cytosol] + 3-dehydrocholic acid; 3oxo-7alpha,12alpha-dihydroxy-5beta-cholan-24-oic acid [extracellular space]
   Genes: Abcc3 or Abcb11 or Abcc2 or Abcc4

808. 3-Dehydrocholic acid  transport via sodium cotransport
   2 sodium [extracellular space] + 3-dehydrocholic acid; 3oxo-7alpha,12alpha-dihydroxy-5beta-cholan-24-oic acid [extracellular space] => 2 sodium [cytosol] + 3-dehydrocholic acid; 3oxo-7alpha,12alpha-dihydroxy-5beta-cholan-24-oic acid [cytosol]
   Genes: Slc10a1 or Slc10a2

809. 5-formyltetrahydrofolate transport via anion exchange
   5-formyltetrahydrofolate [extracellular space] + hydroxide ion ho [cytosol] <=> 5-formyltetrahydrofolate [cytosol] + hydroxide ion ho [extracellular space]
   Genes: Slc19a1

810. 5-methyltetrahydrofolate transport via anion exchange
   hydroxide ion ho [cytosol] + 5-methyltetrahydrofolate [extracellular space] <=> 5-methyltetrahydrofolate [cytosol] + hydroxide ion ho [extracellular space]
   Genes: Slc19a1

811. folate transport via anion exchange
   hydroxide ion ho [cytosol] + folate [extracellular space] <=> hydroxide ion ho [extracellular space] + folate [cytosol]
   Genes: Slc19a1

812. Folate Transport by ABCa11
   atp c10h12n5o13p3 [cytosol] + h2o [cytosol] + folate [cytosol] => H+ [cytosol] + phosphate [cytosol] + adp c10h12n5o10p2 [cytosol] + folate [extracellular space]
   Genes: Abcc1 or Abcc2 or Abcb4 or Abcc4 or Abcc5 or Abcg2

813. tetrahydrofolate transport via anion exchange
   hydroxide ion ho [cytosol] + 5,6,7,8-tetrahydrofolate [extracellular space] <=> 5,6,7,8-tetrahydrofolate [cytosol] + hydroxide ion ho [extracellular space]
   Genes: Slc19a1

814. Thiamine monophosphate transport in via anion antiport
   hydroxide ion ho [cytosol] + thiamin monophosphate [extracellular space] <=> hydroxide ion ho [extracellular space] + thiamin monophosphate [cytosol]
   Genes: Slc19a2 or LOC100757463 or Slc19a1

815. Thiamine triphosphate transport in via anion antiport
   3 hydroxide ion ho [extracellular space] + thiamin triphosphate c12h16n4o10p3s [cytosol] => 3 hydroxide ion ho [cytosol] + thiamin triphosphate c12h16n4o10p3s [extracellular space]
   Genes: Slc19a2 or LOC100757463 or Slc19a1

816. 7-Dehydrochenodeoxycholic acid ABC bile acid transporter
   atp c10h12n5o13p3 [cytosol] + h2o [cytosol] + 7-dehydrochenodeoxycholic acid; 7oxo-3alpha-hydroxy-5beta-cholan-24-oic acid [cytosol] => H+ [cytosol] + phosphate [cytosol] + adp c10h12n5o10p2 [cytosol] + 7-dehydrochenodeoxycholic acid; 7oxo-3alpha-hydroxy-5beta-cholan-24-oic acid [extracellular space]
   Genes: Abcc3 or Abcb11 or Abcc2 or Abcc4

817. 7-Dehydrochenodeoxycholic acid transport via sodium cotransport
   2 sodium [extracellular space] + 7-dehydrochenodeoxycholic acid; 7oxo-3alpha-hydroxy-5beta-cholan-24-oic acid [extracellular space] => 2 sodium [cytosol] + 7-dehydrochenodeoxycholic acid; 7oxo-3alpha-hydroxy-5beta-cholan-24-oic acid [cytosol]
   Genes: Slc10a1 or Slc10a2

818. 7-Dehydrocholic acid ABC bile acid transporter
   atp c10h12n5o13p3 [cytosol] + h2o [cytosol] + 7-dehydrocholic acid; 7-oxodeoxycholic acid; 7oxo-3alpha,12alpha-dihydroxy-5beta-cholan-24-oic acid [cytosol] => H+ [cytosol] + phosphate [cytosol] + adp c10h12n5o10p2 [cytosol] + 7-dehydrocholic acid; 7-oxodeoxycholic acid; 7oxo-3alpha,12alpha-dihydroxy-5beta-cholan-24-oic acid [extracellular space]
   Genes: Abcc3 or Abcb11 or Abcc2 or Abcc4

819. 7-Dehydrocholic acid transport via sodium cotransport
   2 sodium [extracellular space] + 7-dehydrocholic acid; 7-oxodeoxycholic acid; 7oxo-3alpha,12alpha-dihydroxy-5beta-cholan-24-oic acid [extracellular space] => 2 sodium [cytosol] + 7-dehydrocholic acid; 7-oxodeoxycholic acid; 7oxo-3alpha,12alpha-dihydroxy-5beta-cholan-24-oic acid [cytosol]
   Genes: Slc10a1 or Slc10a2

820. calcium (Ca+2) transport out via proton antiport (periplasm)
   H+ [extracellular space] + calcium [cytosol] => H+ [cytosol] + calcium [extracellular space]
   Genes: Letm1

821. Na+/Ca2+-NH4+ exchange
   ammonium [extracellular space] + 4 sodium [cytosol] + calcium [extracellular space] <=> ammonium [cytosol] + 4 sodium [extracellular space] + calcium [cytosol]
   Genes: Slc24a1 or Slc24a2 or Slc24a3 or Slc24a4 or Slc24a5

822. Coprostanol ABC bile acid transporter
   atp c10h12n5o13p3 [cytosol] + h2o [cytosol] + coprostanol [cytosol] => H+ [cytosol] + phosphate [cytosol] + adp c10h12n5o10p2 [cytosol] + coprostanol [extracellular space]
   Genes: Abcc3 or Abcb11 or Abcc2 or Abcc4

823. Coprostanol transport via sodium cotransport
   2 sodium [extracellular space] + coprostanol [extracellular space] => 2 sodium [cytosol] + coprostanol [cytosol]
   Genes: Slc10a1 or Slc10a2

824. Creatine transport (sodium symport) (2:1)
   2 sodium [extracellular space] + creatine cytosol [extracellular space] <=> creatine cytosol [cytosol] + 2 sodium [cytosol]
   Genes: Slc6a8

825. Neurotransmitter:Sodium Symporter (NSS) TCDB:2.A.22.3.4
   creatine cytosol [cytosol] <=> creatine cytosol [extracellular space]
   Genes: Slc6a8

826. L-cystine/L-glutamate exchanger
   l-glutamate(1-) [cytosol] + l-cystine [extracellular space] <=> l-cystine [cytosol] + l-glutamate(1-) [extracellular space]
   Genes: Slc7a11 and Slc3a2

827. Glutamate extracellular major facillitator
   l-glutamate(1-) [extracellular space] + sodium [extracellular space] => l-glutamate(1-) [cytosol] + sodium [cytosol]
   Genes: Slc38a6

828. Dopa Transport by Ent4
   H+ [extracellular space] + dopaminium(1+) [extracellular space] <=> H+ [cytosol] + dopaminium(1+) [cytosol]
   Genes: Slc29a3 or Slc29a4

829. Dopamine secretion via secretory vesicle (ATP driven)
   2 atp c10h12n5o13p3 [cytosol] + 2 h2o [cytosol] + 3 dopaminium(1+) [cytosol] => 2 H+ [cytosol] + 2 phosphate [cytosol] + 2 adp c10h12n5o10p2 [cytosol] + 3 dopaminium(1+) [extracellular space]
   Genes: Slc18a1 or Slc18a2

830. Transport of Bile Acid, Sulfochenodeoxycholate, Active Transport
   atp c10h12n5o13p3 [cytosol] + h2o [cytosol] + sulfochenodeoxycholate [cytosol] => H+ [cytosol] + phosphate [cytosol] + adp c10h12n5o10p2 [cytosol] + sulfochenodeoxycholate [extracellular space]
   Genes: Abcc3 or Abcc4 or Abcc2 or Abcg2

831. Glycoside-Pentoside-Hexuronide (GPH):Cation Symporter TCDB:2.A.28.1.1
   2 sodium [extracellular space] + sulfochenodeoxycholate [extracellular space] => 2 sodium [cytosol] + sulfochenodeoxycholate [cytosol]
   Genes: Slc10a1

832. HMR 0191
   tridecanoic acid [extracellular space] <=> tridecanoic acid [cytosol]
   Genes: Slc27a6 or Fabp3 or Slc27a1 or Cd36 or Slc27a3 or LOC100754451 or Fabp1 or Fabp7 or Fabp5 or Slc27a4 or Fabp6 or Fabp4 or Fabp12 or Fabp9

833. HMR 0194
   atp c10h12n5o13p3 [cytosol] + h2o [cytosol] + tridecanoic acid [cytosol] => H+ [cytosol] + phosphate [cytosol] + adp c10h12n5o10p2 [cytosol] + tridecanoic acid [extracellular space]
   Genes: Abca1

834. HMR 0203
   7z-tetradecenoic acid [extracellular space] <=> 7z-tetradecenoic acid [cytosol]
   Genes: Slc27a6 or Fabp3 or Slc27a1 or Cd36 or Slc27a3 or LOC100754451 or Fabp1 or Fabp7 or Fabp5 or Slc27a4 or Fabp6 or Fabp4 or Fabp12 or Fabp9

835. HMR 0207
   atp c10h12n5o13p3 [cytosol] + h2o [cytosol] + 7z-tetradecenoic acid [cytosol] => H+ [cytosol] + phosphate [cytosol] + adp c10h12n5o10p2 [cytosol] + 7z-tetradecenoic acid [extracellular space]
   Genes: Abca1

836. HMR 0208
   5z-tetradecenoic acid [extracellular space] <=> 5z-tetradecenoic acid [cytosol]
   Genes: Slc27a6 or Fabp3 or Slc27a1 or Cd36 or Slc27a3 or LOC100754451 or Fabp1 or Fabp7 or Fabp5 or Slc27a4 or Fabp6 or Fabp4 or Fabp12 or Fabp9

837. HMR 0211
   atp c10h12n5o13p3 [cytosol] + h2o [cytosol] + 5z-tetradecenoic acid [cytosol] => H+ [cytosol] + phosphate [cytosol] + adp c10h12n5o10p2 [cytosol] + 5z-tetradecenoic acid [extracellular space]
   Genes: Abca1

838. HMR 0232
   7z-hexadecenoic acid [extracellular space] <=> 7z-hexadecenoic acid [cytosol]
   Genes: Slc27a6 or Fabp3 or Slc27a1 or Cd36 or Slc27a3 or LOC100754451 or Fabp1 or Fabp7 or Fabp5 or Slc27a4 or Fabp6 or Fabp4 or Fabp12 or Fabp9

839. HMR 0235
   atp c10h12n5o13p3 [cytosol] + h2o [cytosol] + 7z-hexadecenoic acid [cytosol] => H+ [cytosol] + phosphate [cytosol] + adp c10h12n5o10p2 [cytosol] + 7z-hexadecenoic acid [extracellular space]
   Genes: Abca1

840. HMR 0240
   10z-heptadecenoic acid [extracellular space] <=> 10z-heptadecenoic acid [cytosol]
   Genes: Slc27a6 or Fabp3 or Slc27a1 or Cd36 or Slc27a3 or LOC100754451 or Fabp1 or Fabp7 or Fabp5 or Slc27a4 or Fabp6 or Fabp4 or Fabp12 or Fabp9

841. HMR 0243
   atp c10h12n5o13p3 [cytosol] + h2o [cytosol] + 10z-heptadecenoic acid [cytosol] => H+ [cytosol] + phosphate [cytosol] + adp c10h12n5o10p2 [cytosol] + 10z-heptadecenoic acid [extracellular space]
   Genes: Abca1

842. HMR 0244
   9z-heptadecenoic acid [extracellular space] <=> 9z-heptadecenoic acid [cytosol]
   Genes: Slc27a6 or Fabp3 or Slc27a1 or Cd36 or Slc27a3 or LOC100754451 or Fabp1 or Fabp7 or Fabp5 or Slc27a4 or Fabp6 or Fabp4 or Fabp12 or Fabp9

843. HMR 0247
   atp c10h12n5o13p3 [cytosol] + h2o [cytosol] + 9z-heptadecenoic acid [cytosol] => H+ [cytosol] + phosphate [cytosol] + adp c10h12n5o10p2 [cytosol] + 9z-heptadecenoic acid [extracellular space]
   Genes: Abca1

844. HMR 0254
   13z-octadecenoic acid [extracellular space] <=> 13z-octadecenoic acid [cytosol]
   Genes: Slc27a6 or Fabp3 or Slc27a1 or Cd36 or Slc27a3 or LOC100754451 or Fabp1 or Fabp7 or Fabp5 or Slc27a4 or Fabp6 or Fabp4 or Fabp12 or Fabp9

845. HMR 0257
   atp c10h12n5o13p3 [cytosol] + h2o [cytosol] + 13z-octadecenoic acid [cytosol] => H+ [cytosol] + phosphate [cytosol] + adp c10h12n5o10p2 [cytosol] + 13z-octadecenoic acid [extracellular space]
   Genes: Abca1

846. HMR 0270
   7z-octadecenoic acid [extracellular space] <=> 7z-octadecenoic acid [cytosol]
   Genes: Slc27a6 or Fabp3 or Slc27a1 or Cd36 or Slc27a3 or LOC100754451 or Fabp1 or Fabp7 or Fabp5 or Slc27a4 or Fabp6 or Fabp4 or Fabp12 or Fabp9

847. HMR 0273
   atp c10h12n5o13p3 [cytosol] + h2o [cytosol] + 7z-octadecenoic acid [cytosol] => H+ [cytosol] + phosphate [cytosol] + adp c10h12n5o10p2 [cytosol] + 7z-octadecenoic acid [extracellular space]
   Genes: Abca1

848. HMR 0278
   nonadecanoic acid [extracellular space] <=> nonadecanoic acid [cytosol]
   Genes: Slc27a6 or Fabp3 or Slc27a1 or Cd36 or Slc27a3 or LOC100754451 or Fabp1 or Fabp7 or Fabp5 or Slc27a4 or Fabp6 or Fabp4 or Fabp12 or Fabp9

849. HMR 0281
   atp c10h12n5o13p3 [cytosol] + h2o [cytosol] + nonadecanoic acid [cytosol] => H+ [cytosol] + phosphate [cytosol] + adp c10h12n5o10p2 [cytosol] + nonadecanoic acid [extracellular space]
   Genes: Abca1

850. HMR 0288
   13z-eicosenoic acid [extracellular space] <=> 13z-eicosenoic acid [cytosol]
   Genes: Slc27a6 or Fabp3 or Slc27a1 or Cd36 or Slc27a3 or LOC100754451 or Fabp1 or Fabp7 or Fabp5 or Slc27a4 or Fabp6 or Fabp4 or Fabp12 or Fabp9

851. HMR 0291
   atp c10h12n5o13p3 [cytosol] + h2o [cytosol] + 13z-eicosenoic acid [cytosol] => H+ [cytosol] + phosphate [cytosol] + adp c10h12n5o10p2 [cytosol] + 13z-eicosenoic acid [extracellular space]
   Genes: Abca1

852. HMR 0296
   9z-eicosenoic acid [extracellular space] <=> 9z-eicosenoic acid [cytosol]
   Genes: Slc27a6 or Fabp3 or Slc27a1 or Cd36 or Slc27a3 or LOC100754451 or Fabp1 or Fabp7 or Fabp5 or Slc27a4 or Fabp6 or Fabp4 or Fabp12 or Fabp9

853. HMR 0299
   atp c10h12n5o13p3 [cytosol] + h2o [cytosol] + 9z-eicosenoic acid [cytosol] => H+ [cytosol] + phosphate [cytosol] + adp c10h12n5o10p2 [cytosol] + 9z-eicosenoic acid [extracellular space]
   Genes: Abca1

854. HMR 0300
   8z,11z-eicosadienoic acid [extracellular space] <=> 8z,11z-eicosadienoic acid [cytosol]
   Genes: Slc27a6 or Fabp3 or Slc27a1 or Cd36 or Slc27a3 or LOC100754451 or Fabp1 or Fabp7 or Fabp5 or Slc27a4 or Fabp6 or Fabp4 or Fabp12 or Fabp9

855. HMR 0303
   atp c10h12n5o13p3 [cytosol] + h2o [cytosol] + 8z,11z-eicosadienoic acid [cytosol] => H+ [cytosol] + phosphate [cytosol] + adp c10h12n5o10p2 [cytosol] + 8z,11z-eicosadienoic acid [extracellular space]
   Genes: Abca1

856. HMR 0304
   5z,8z,11z-eicosatrienoic acid [extracellular space] <=> 5z,8z,11z-eicosatrienoic acid [cytosol]
   Genes: Slc27a6 or Fabp3 or Slc27a1 or Cd36 or Slc27a3 or LOC100754451 or Fabp1 or Fabp7 or Fabp5 or Slc27a4 or Fabp6 or Fabp4 or Fabp12 or Fabp9

857. HMR 0307
   atp c10h12n5o13p3 [cytosol] + h2o [cytosol] + 5z,8z,11z-eicosatrienoic acid [cytosol] => H+ [cytosol] + phosphate [cytosol] + adp c10h12n5o10p2 [cytosol] + 5z,8z,11z-eicosatrienoic acid [extracellular space]
   Genes: Abca1

858. HMR 0308
   heneicosanoic acid [extracellular space] <=> heneicosanoic acid [cytosol]
   Genes: Slc27a6 or Fabp3 or Slc27a1 or Cd36 or Slc27a3 or LOC100754451 or Fabp1 or Fabp7 or Fabp5 or Slc27a4 or Fabp6 or Fabp4 or Fabp12 or Fabp9

859. HMR 0311
   atp c10h12n5o13p3 [cytosol] + h2o [cytosol] + heneicosanoic acid [cytosol] => H+ [cytosol] + phosphate [cytosol] + adp c10h12n5o10p2 [cytosol] + heneicosanoic acid [extracellular space]
   Genes: Abca1

860. HMR 0322
   11z-docosenoic acid [extracellular space] <=> 11z-docosenoic acid [cytosol]
   Genes: Slc27a6 or Fabp3 or Slc27a1 or Cd36 or Slc27a3 or LOC100754451 or Fabp1 or Fabp7 or Fabp5 or Slc27a4 or Fabp6 or Fabp4 or Fabp12 or Fabp9

861. HMR 0325
   atp c10h12n5o13p3 [cytosol] + h2o [cytosol] + 11z-docosenoic acid [cytosol] => H+ [cytosol] + phosphate [cytosol] + adp c10h12n5o10p2 [cytosol] + 11z-docosenoic acid [extracellular space]
   Genes: Abca1

862. HMR 0326
   tricosanoic acid [extracellular space] <=> tricosanoic acid [cytosol]
   Genes: Slc27a6 or Fabp3 or Slc27a1 or Cd36 or Slc27a3 or LOC100754451 or Fabp1 or Fabp7 or Fabp5 or Slc27a4 or Fabp6 or Fabp4 or Fabp12 or Fabp9

863. HMR 0329
   atp c10h12n5o13p3 [cytosol] + h2o [cytosol] + tricosanoic acid [cytosol] => H+ [cytosol] + phosphate [cytosol] + adp c10h12n5o10p2 [cytosol] + tricosanoic acid [extracellular space]
   Genes: Abca1

864. HMR 0344
   17z-hexacosenoic acid [extracellular space] <=> 17z-hexacosenoic acid [cytosol]
   Genes: Slc27a6 or Fabp3 or Slc27a1 or Cd36 or Slc27a3 or LOC100754451 or Fabp1 or Fabp7 or Fabp5 or Slc27a4 or Fabp6 or Fabp4 or Fabp12 or Fabp9

865. HMR 0347
   atp c10h12n5o13p3 [cytosol] + h2o [cytosol] + 17z-hexacosenoic acid [cytosol] => H+ [cytosol] + phosphate [cytosol] + adp c10h12n5o10p2 [cytosol] + 17z-hexacosenoic acid [extracellular space]
   Genes: Abca1

866. HMR 0380
   11z,14z,17z-eicosatrienoic acid [extracellular space] <=> 11z,14z,17z-eicosatrienoic acid [cytosol]
   Genes: Slc27a6 or Fabp3 or Slc27a1 or Cd36 or Slc27a3 or LOC100754451 or Fabp1 or Fabp7 or Fabp5 or Slc27a4 or Fabp6 or Fabp4 or Fabp12 or Fabp9

867. HMR 0383
   atp c10h12n5o13p3 [cytosol] + h2o [cytosol] + 11z,14z,17z-eicosatrienoic acid [cytosol] => H+ [cytosol] + phosphate [cytosol] + adp c10h12n5o10p2 [cytosol] + 11z,14z,17z-eicosatrienoic acid [extracellular space]
   Genes: Abca1

868. HMR 0384
   13z,16z,19z-docosatrienoic acid [extracellular space] <=> 13z,16z,19z-docosatrienoic acid [cytosol]
   Genes: Slc27a6 or Fabp3 or Slc27a1 or Cd36 or Slc27a3 or LOC100754451 or Fabp1 or Fabp7 or Fabp5 or Slc27a4 or Fabp6 or Fabp4 or Fabp12 or Fabp9

869. HMR 0387
   atp c10h12n5o13p3 [cytosol] + h2o [cytosol] + 13z,16z,19z-docosatrienoic acid [cytosol] => H+ [cytosol] + phosphate [cytosol] + adp c10h12n5o10p2 [cytosol] + 13z,16z,19z-docosatrienoic acid [extracellular space]
   Genes: Abca1

870. HMR 0388
   10z,13z,16z,19z-docosatetraenoic acid [extracellular space] <=> 10z,13z,16z,19z-docosatetraenoic acid [cytosol]
   Genes: Slc27a6 or Fabp3 or Slc27a1 or Cd36 or Slc27a3 or LOC100754451 or Fabp1 or Fabp7 or Fabp5 or Slc27a4 or Fabp6 or Fabp4 or Fabp12 or Fabp9

871. HMR 0391
   atp c10h12n5o13p3 [cytosol] + h2o [cytosol] + 10z,13z,16z,19z-docosatetraenoic acid [cytosol] => H+ [cytosol] + phosphate [cytosol] + adp c10h12n5o10p2 [cytosol] + 10z,13z,16z,19z-docosatetraenoic acid [extracellular space]
   Genes: Abca1

872. HMR 0392
   12z,15z,18z,21z-tetracosatetraenoic acid [extracellular space] <=> 12z,15z,18z,21z-tetracosatetraenoic acid [cytosol]
   Genes: Slc27a6 or Fabp3 or Slc27a1 or Cd36 or Slc27a3 or LOC100754451 or Fabp1 or Fabp7 or Fabp5 or Slc27a4 or Fabp6 or Fabp4 or Fabp12 or Fabp9

873. HMR 0395
   atp c10h12n5o13p3 [cytosol] + h2o [cytosol] + 12z,15z,18z,21z-tetracosatetraenoic acid [cytosol] => H+ [cytosol] + phosphate [cytosol] + adp c10h12n5o10p2 [cytosol] + 12z,15z,18z,21z-tetracosatetraenoic acid [extracellular space]
   Genes: Abca1

874. HMR 0428
   11z,14z-eicosadienoic acid [extracellular space] <=> 11z,14z-eicosadienoic acid [cytosol]
   Genes: Slc27a6 or Fabp3 or Slc27a1 or Cd36 or Slc27a3 or LOC100754451 or Fabp1 or Fabp7 or Fabp5 or Slc27a4 or Fabp6 or Fabp4 or Fabp12 or Fabp9

875. HMR 0431
   atp c10h12n5o13p3 [cytosol] + h2o [cytosol] + 11z,14z-eicosadienoic acid [cytosol] => H+ [cytosol] + phosphate [cytosol] + adp c10h12n5o10p2 [cytosol] + 11z,14z-eicosadienoic acid [extracellular space]
   Genes: Abca1

876. HMR 0432
   13z,16z-docosadienoic acid [extracellular space] <=> 13z,16z-docosadienoic acid [cytosol]
   Genes: Slc27a6 or Fabp3 or Slc27a1 or Cd36 or Slc27a3 or LOC100754451 or Fabp1 or Fabp7 or Fabp5 or Slc27a4 or Fabp6 or Fabp4 or Fabp12 or Fabp9

877. HMR 0435
   atp c10h12n5o13p3 [cytosol] + h2o [cytosol] + 13z,16z-docosadienoic acid [cytosol] => H+ [cytosol] + phosphate [cytosol] + adp c10h12n5o10p2 [cytosol] + 13z,16z-docosadienoic acid [extracellular space]
   Genes: Abca1

878. HMR 0436
   10z,13z,16z-docosatriynoic acid [extracellular space] <=> 10z,13z,16z-docosatriynoic acid [cytosol]
   Genes: Slc27a6 or Fabp3 or Slc27a1 or Cd36 or Slc27a3 or LOC100754451 or Fabp1 or Fabp7 or Fabp5 or Slc27a4 or Fabp6 or Fabp4 or Fabp12 or Fabp9

879. HMR 0439
   atp c10h12n5o13p3 [cytosol] + h2o [cytosol] + 10z,13z,16z-docosatriynoic acid [cytosol] => H+ [cytosol] + phosphate [cytosol] + adp c10h12n5o10p2 [cytosol] + 10z,13z,16z-docosatriynoic acid [extracellular space]
   Genes: Abca1

880. Isochenodeoxycholic acid ABC bile acid transporter
   atp c10h12n5o13p3 [cytosol] + h2o [cytosol] + isochenodeoxycholic acid; 3beta,7alpha-dihydroxy-5beta-cholanic acid [cytosol] => H+ [cytosol] + phosphate [cytosol] + adp c10h12n5o10p2 [cytosol] + isochenodeoxycholic acid; 3beta,7alpha-dihydroxy-5beta-cholanic acid [extracellular space]
   Genes: Abcc3 or Abcb11 or Abcc2 or Abcc4

881. Isochenodeoxycholic acid transport via sodium cotransport
   2 sodium [extracellular space] + isochenodeoxycholic acid; 3beta,7alpha-dihydroxy-5beta-cholanic acid [extracellular space] => 2 sodium [cytosol] + isochenodeoxycholic acid; 3beta,7alpha-dihydroxy-5beta-cholanic acid [cytosol]
   Genes: Slc10a1 or Slc10a2

882. Isocholic acid ABC bile acid transporter
   atp c10h12n5o13p3 [cytosol] + h2o [cytosol] + isochenodeoxycholic acid; 3beta,7alpha,12alpha-trihydroxy-5beta-cholanic acid [cytosol] => H+ [cytosol] + phosphate [cytosol] + adp c10h12n5o10p2 [cytosol] + isochenodeoxycholic acid; 3beta,7alpha,12alpha-trihydroxy-5beta-cholanic acid [extracellular space]
   Genes: Abcc3 or Abcb11 or Abcc2 or Abcc4

883. Isocholic acid transport via sodium cotransport
   2 sodium [extracellular space] + isochenodeoxycholic acid; 3beta,7alpha,12alpha-trihydroxy-5beta-cholanic acid [extracellular space] => 2 sodium [cytosol] + isochenodeoxycholic acid; 3beta,7alpha,12alpha-trihydroxy-5beta-cholanic acid [cytosol]
   Genes: Slc10a1 or Slc10a2

884. Mg influx via ion channel
   magnesium [extracellular space] => magnesium [cytosol]
   Genes: Trpm6 or Trpm7

885. magnesium efflux, sodium dependent
   sodium [extracellular space] + magnesium [cytosol] => sodium [cytosol] + magnesium [extracellular space]
   Genes: Slc41a1

886. Transport by Pcft into the cell
   H+ [extracellular space] + 5,10-methylenetetrahydrofolate [extracellular space] => H+ [cytosol] + 5,10-methylenetetrahydrofolate [cytosol]
   Genes: Slc46a1

887. Transport by ABCa11 into Extracellular Space
   atp c10h12n5o13p3 [cytosol] + h2o [cytosol] + 5,10-methylenetetrahydrofolate [cytosol] => H+ [cytosol] + phosphate [cytosol] + adp c10h12n5o10p2 [cytosol] + 5,10-methylenetetrahydrofolate [extracellular space]
   Genes: Abcc1 or Abcc2 or Abcc5 or Abcg2

888. Release of Heme into the Blood
   protoheme c34h30fen4o4 [cytosol] => protoheme c34h30fen4o4 [extracellular space]
   Genes: Slc46a1 or Flvcr1

889. heme transport
   protoheme c34h30fen4o4 [extracellular space] <=> protoheme c34h30fen4o4 [cytosol]
   Genes: Slc46a1 or Lrp1 or Slc48a1 or Flvcr1

890. phosphatidylserine flippase
   atp c10h12n5o13p3 [cytosol] + h2o [cytosol] + phosphatidylserine [extracellular space] => H+ [cytosol] + phosphate [cytosol] + adp c10h12n5o10p2 [cytosol] + phosphatidylserine [cytosol]
   Genes: Atp8a1 or Atp10a

891. Phosphatidylserine Transport by ABCa1
   atp c10h12n5o13p3 [cytosol] + h2o [cytosol] + phosphatidylserine [cytosol] => H+ [cytosol] + phosphate [cytosol] + adp c10h12n5o10p2 [cytosol] + phosphatidylserine [extracellular space]
   Genes: Abca1

892. Extracellular Transport of Sphingomyeline, Active Transport
   atp c10h12n5o13p3 [cytosol] + h2o [cytosol] + sphingomyelin betaine [cytosol] => H+ [cytosol] + phosphate [cytosol] + adp c10h12n5o10p2 [cytosol] + sphingomyelin betaine [extracellular space]
   Genes: Abcb1 or Abcc1

893. SameRxns124
   sphingomyelin betaine [extracellular space] <=> sphingomyelin betaine [cytosol]

894. Ursocholic acid ABC bile acid transporter
   atp c10h12n5o13p3 [cytosol] + h2o [cytosol] + ursocholic acid; 3alpha,7beta,12alpha-trihydroxy-5beta-cholan-24-oic acid; 3alpha,7beta,12alpha-trihydroxy-5beta-cholanic acid; 7beta-hydroxyisocholic acid; 7-epicholic acid [cytosol] => H+ [cytosol] + phosphate [cytosol] + adp c10h12n5o10p2 [cytosol] + ursocholic acid; 3alpha,7beta,12alpha-trihydroxy-5beta-cholan-24-oic acid; 3alpha,7beta,12alpha-trihydroxy-5beta-cholanic acid; 7beta-hydroxyisocholic acid; 7-epicholic acid [extracellular space]
   Genes: Abcc3 or Abcb11 or Abcc2 or Abcc4

895. Ursocholic acid transport via sodium cotransport
   2 sodium [extracellular space] + ursocholic acid; 3alpha,7beta,12alpha-trihydroxy-5beta-cholan-24-oic acid; 3alpha,7beta,12alpha-trihydroxy-5beta-cholanic acid; 7beta-hydroxyisocholic acid; 7-epicholic acid [extracellular space] => 2 sodium [cytosol] + ursocholic acid; 3alpha,7beta,12alpha-trihydroxy-5beta-cholan-24-oic acid; 3alpha,7beta,12alpha-trihydroxy-5beta-cholanic acid; 7beta-hydroxyisocholic acid; 7-epicholic acid [cytosol]
   Genes: Slc10a1 or Slc10a2

896. Zinc (Zn2+)-Iron (Fe2+) Permease (ZIP), TCDB:2.A.55.2.3
   H+ [extracellular space] + zinc [extracellular space] => H+ [cytosol] + zinc [cytosol]
   Genes: Slc39a12 or Slc39a4 or Slc30a8 or Slc30a10 or Slc39a13 or Slc39a8 or Slc39a14 or Slc11a1 or Slc39a9 or Slc39a6 or Slc39a5 or Slc39a3 or Slc39a11 or Slc39a10 or Slc39a1 or Slc30a9

897. Zinc extracellular transport
   zinc [cytosol] => zinc [extracellular space]
   Genes: Slc30a4 or Slc30a1